SRR9206479.asm1 (Gibbons-Lab/2021_microbiome_course_data): Fructose and mannose metabolism
Organism: an organism or community that the file does not name
6 reactions and 4 genes.
The model file names no subsystems; reactions are grouped by the subsystem or pathway that their identifiers have in BiGG, VMH, KEGG or MetaCyc, so a group may be only a fragment of its pathway.

1. A6PAG
   ATP + D-Galactose -> ADP + D-Galactose 6-phosphate + H+  (cytosol)

2. CD6P
   CTP + D-Fructose 6-phosphate -> CDP + D-Fructose 1,6-bisphosphate + H+  (cytosol)
   Genes: k141_3_84

3. D Fructose 1 phosphate D glyceraldehyde 3 phosphate lyase (FBA2), EC 4.1.2.13
   D-Fructose 1-phosphate <-> Dihydroxyacetone phosphate + D-Glyceraldehyde  (cytosol)
   Genes: k141_45_293

4. ID6P
   D-Fructose 6-phosphate + ITP -> D-Fructose 1,6-bisphosphate + H+ + IDP  (cytosol)
   Genes: k141_3_84

5. Mannose 1 phosphate guanylyltransferase (MAN1PT), EC 2.7.7.13
   GTP + H+ + D-Mannose 1-phosphate -> GDP-D-mannose + Diphosphate  (cytosol)
   Genes: k141_19_12 or k141_56_1

6. UTP:D-fructose-6-phosphate 1-phosphotransferase EC:2.7.1.11 (r0191)
   D-Fructose 6-phosphate + UTP -> D-Fructose 1,6-bisphosphate + H+ + UDP  (cytosol)
   Genes: k141_3_84

Genes: k141_3_84, k141_45_293, k141_19_12, k141_56_1